Glycerolipid metabolism - Listeria monocytogenes Lm60 (serotype 1/2a)
KEGG pathway lmom00561
Organism: Listeria monocytogenes Lm60 (serotype 1/2a) (Prokaryotes > Bacteria > Bacilli > Listeria)
The steps and any description are KEGG's general ones. This genome's genes are matched to them by orthology.
Class: Metabolism > Lipid metabolism

[Reactions]
  1-Acyl-sn-glycerol 3-phosphate => Phosphatidate. Phosphatidate + CoA <=> 1-Acyl-sn-glycerol 3-phosphate + Acyl-CoA (R02241, EC 2.3.1.51). Catalysed by 1-acyl-sn-glycerol-3-phosphate acyltransferase: IJ09_01745.
  Glycerol => sn-Glycerol 3-phosphate. ATP + Glycerol <=> ADP + sn-Glycerol 3-phosphate (R00847, EC 2.7.1.30). Catalysed by glycerol kinase: glpK (IJ09_02305), IJ09_05120.
  Acyl phosphate + sn-Glycerol 3-phosphate => 1-Acyl-sn-glycerol 3-phosphate. Acyl phosphate + sn-Glycerol 3-phosphate <=> 1-Acyl-sn-glycerol 3-phosphate + Orthophosphate (R12241, EC 2.3.1.275). Catalysed by acyl phosphate:glycerol-3-phosphate acyltransferase: IJ09_03590.
  1,2-Diacyl-sn-glycerol => Phosphatidate. ATP + 1,2-Diacyl-sn-glycerol <=> ADP + Phosphatidate (R02240, EC 2.7.1.107). Catalysed by diacylglycerol kinase (ATP): IJ09_01090.
  Diglucosyldiacylglycerol => Glycerophosphoglycoglycerolipid. Phosphatidylglycerol + Diglucosyldiacylglycerol <=> 1,2-Diacyl-sn-glycerol + Glycerophosphoglycoglycerolipid (R05081, EC 2.7.8.20). Catalysed by lipoteichoic acid synthase: IJ09_05665.
  1,2-Diacyl-sn-glycerol => 1,2-Diacyl-3-alpha-D-glucosyl-sn-glycerol. UDP-glucose + 1,2-Diacyl-sn-glycerol <=> UDP + 1,2-Diacyl-3-alpha-D-glucosyl-sn-glycerol (R10850, EC 2.4.1.337). Catalysed by 1,2-diacylglycerol 3-alpha-glucosyltransferase: IJ09_12025.
  alpha-Kojibiosyldiacylglycerol => Glycerophosphoglycoglycerolipid. Phosphatidylglycerol + alpha-Kojibiosyldiacylglycerol <=> 1,2-Diacyl-sn-glycerol + Glycerophosphoglycoglycerolipid (R10849, EC 2.7.8.20). Catalysed by lipoteichoic acid synthase: IJ09_05665.
  Glycerol <=> Glycerone. Glycerol + NAD+ <=> Glycerone + NADH + H+ (R01034, EC 1.1.1.6). Catalysed by glycerol dehydrogenase: IJ09_08595.
  Glycerone => Glycerone phosphate. Phosphoenolpyruvate + Glycerone <=> Pyruvate + Glycerone phosphate (R01012, EC 2.7.1.121). Catalysed by phosphoenolpyruvate---glycerone phosphotransferase subunit DhaK: IJ09_08575, IJ09_11240; phosphoenolpyruvate---glycerone phosphotransferase subunit DhaL: IJ09_08580, IJ09_11235; phosphoenolpyruvate---glycerone phosphotransferase subunit DhaM: IJ09_08560, IJ09_11230.
  D-Glycerate => 2-Phospho-D-glycerate. D-Glycerate + ATP <=> 2-Phospho-D-glycerate + ADP (R08572, EC 2.7.1.165). Catalysed by glycerate 2-kinase: IJ09_10535, IJ09_11025.
  Acyl-[acyl-carrier protein] => Acyl phosphate. Acyl-[acyl-carrier protein] + Orthophosphate <=> Acyl phosphate + Acyl-carrier protein (R12240, EC 2.3.1.274). Catalysed by phosphate acyltransferase: IJ09_00785.
